One subsystem of AGORA2 Staphylococcus aureus subsp aureus TCH60, a genome-scale metabolic model of Staphylococcus aureus subsp aureus TCH60, version 2.01: 19 reactions and 21 genes.

- 5 Methyltetrahydropteroyltri L glutamate + S-Adenosyl-L-homocysteine + proton <-> S-Adenosyl-L-methionine + Tetrahydropteroyltri L glutamate in the cytosol. Methyltransferase (EC 2.1.1.-), encoded by HMPREF0772_RS00800.
- S-Adenosyl-L-homocysteine + Water <-> Adenine + S-Ribosyl-L-homocysteine in the cytosol. S-adenosylhomocysteine nucleosidase reversible (EC 3.2.2.9), encoded by HMPREF0772_RS08295 and HMPREF0772_RS08295.
- S-Ribosyl-L-homocysteine -> 4,5-dihydroxy-2,3-pentanedione + L-homocysteine in the cytosol. S-ribosylhomocysteine cleavage enzyme (EC 4.4.1.21), encoded by HMPREF0772_RS05565.
- L-homocysteine + L-serine -> L-cystathionine + Water in the cytosol. Cystathionine Beta-Synthase (EC 4.2.1.22), encoded by 548473.6.5_5.peg or 548473.6.59_8.peg.
- L-cystathionine + Water -> 2-Oxobutanoate + L-cysteine + Ammonium in the cytosol. Cystathionine G-Lyase (EC 4.4.1.1), encoded by HMPREF0772_RS00410.
- Water + O-Succinyl-L-homoserine <-> 2-Oxobutanoate + proton + Ammonium + Succinate in the cytosol. O-succinylhomoserine lyase (elimination), reversible (EC 4.2.99.9), encoded by HMPREF0772_RS00785.
- L-cysteine + O-Succinyl-L-homoserine <-> L-cystathionine + proton + Succinate in the cytosol. O-succinylhomoserine lyase reversible (EC 4.2.99.9), encoded by HMPREF0772_RS00785.
- L-cystathionine + Water -> L-homocysteine + Ammonium + Pyruvate in the cytosol. cystathionine b-lyase (EC 4.4.1.8), encoded by 548473.6.130_18.peg.
- 5-Methyltetrahydrofolate + L-homocysteine -> proton + L-methionine + 5,6,7,8-Tetrahydrofolate in the cytosol. Methionine Synthase (EC 2.1.1.13), no gene assigned.
- ATP + Water + L-methionine -> S-Adenosyl-L-methionine + hydrogenphosphate + Diphosphate in the cytosol. Methionine Adenosyltransferase (EC 2.5.1.6), encoded by HMPREF0772_RS07340.
- L-Methionine Sulfoxide + Reduced thioredoxin <-> Water + L-methionine + Oxidized thioredoxin in the cytosol. L-methionine-S-oxide reductase, reversible (EC 1.8.4.13, 1.8.4.14), encoded by HMPREF0772_RS09515 or HMPREF0772_RS02750.
- O-Acetyl-L-serine + Reduced thioredoxin + thiosulfate(2-) <-> Acetate + L-cysteine + proton + Sulfite + Oxidized thioredoxin in the cytosol. cysteine synthase (Thiosulfate) (EC 2.5.1.47), encoded by HMPREF0772_RS02050 or HMPREF0772_RS00105.
- L-cysteine + Water -> Hydrogen sulfide + Ammonium + Pyruvate in the cytosol. Cysteine Desulfhydrase (EC 4.4.1.1), encoded by HMPREF0772_RS00410 or HMPREF0772_RS00790.
- O-Acetyl-L-serine + Hydrogen sulfide -> Acetate + L-cysteine + proton in the cytosol. cysteine synthase (EC 2.5.1.47), encoded by 548473.6.5_5.peg or 548473.6.59_8.peg.
- O-Acetyl-L-homoserine + L-cysteine -> Acetate + L-cystathionine + proton in the cytosol. O-Acetyl-L-homoserine succinate-lyase (adding cysteine) (EC 2.5.1.48), encoded by 548473.6.129.peg.
- 5 Methyltetrahydropteroyltri L glutamate + L-homocysteine -> L-methionine + Tetrahydropteroyltri L glutamate in the cytosol. 5 methyltetrahydropteroyltriglutamate homocysteine S methyltransferase (EC 2.1.1.14), encoded by 548473.6.132_18.peg.
- Acetyl-CoA + L-homoserine <-> O-Acetyl-L-homoserine + Coenzyme A in the cytosol. homoserine O-trans-acetylase (EC 2.3.1.31), encoded by 548473.6.446.peg.
- Acetyl-CoA + L-serine -> O-Acetyl-L-serine + Coenzyme A in the cytosol. Serine acetyltransferase (EC 2.3.1.30), encoded by 548473.6.1767_3.peg or 548473.6.2595_1.peg.
- L-serine -> Ammonium + Pyruvate in the cytosol. L-Serine Ammonia-Lyase Ec:4.3.1.17, encoded by HMPREF0772_RS03450 and HMPREF0772_RS03455.

Genes: HMPREF0772_RS00800, HMPREF0772_RS08295, HMPREF0772_RS00410, HMPREF0772_RS00790, 548473.6.5_5.peg, 548473.6.59_8.peg, HMPREF0772_RS02050, HMPREF0772_RS00105, 548473.6.130_18.peg, 548473.6.446.peg, HMPREF0772_RS07340, 548473.6.129.peg, HMPREF0772_RS09515, HMPREF0772_RS02750, 548473.6.132_18.peg, HMPREF0772_RS05565, 548473.6.1767_3.peg, 548473.6.2595_1.peg, HMPREF0772_RS00785, HMPREF0772_RS03450, HMPREF0772_RS03455

Subsystem: Methionine and cysteine metabolism